One subsystem of AGORA2 Streptococcus pneumoniae SPN061370, a genome-scale metabolic model of Streptococcus pneumoniae SPN061370, version 2.01: 18 reactions and 2 genes.

reaction | equation | compartment | EC | gene rule | PMID
Hydrolysis of L-alanyl-L-aspartate | L-alanyl-L-aspartate + H2O <=> L-alanine + L-aspartate | cytosol | 3.4.11.23 | SPN061370_RS09655 or SPN061370_RS05750 | -
Hydrolysis of L-alanyl-L-glutamine | L-alanyl-L-glutamine + H2O <=> L-alanine + L-glutamine | cytosol | 3.4.11.23 | SPN061370_RS09655 or SPN061370_RS05750 | -
Hydrolysis of L-alanyl-L-glutamate | L-alanyl-L-glutamate + H2O <=> L-alanine + L-glutamate | cytosol | 3.4.11.23 | SPN061370_RS09655 or SPN061370_RS05750 | -
Hydrolysis of L-alanylglycine | L-alanylglycine + H2O <=> L-alanine + Glycine | cytosol | 3.4.11.23 | SPN061370_RS09655 or SPN061370_RS05750 | -
Hydrolysis of L-alanyl-L-histidine | L-alanyl-L-histidine + H2O <=> L-alanine + L-histidine | cytosol | 3.4.11.23 | SPN061370_RS09655 or SPN061370_RS05750 | -
Hydrolysis of L-alanyl-L-leucine | L-alanyl-L-leucine + H2O <=> L-alanine + L-leucine | cytosol | 3.4.11.23 | SPN061370_RS09655 or SPN061370_RS05750 | -
Hydrolysis of L-alanyl-L-threonine | L-alanyl-L-threonine + H2O <=> L-alanine + L-threonine | cytosol | 3.4.11.23 | SPN061370_RS09655 or SPN061370_RS05750 | -
Hydrolysis of L-methionyl-L-alanine | H2O + L-methionyl-L-alanine <=> L-alanine + L-methionine | cytosol | 3.4.11.23 | SPN061370_RS09655 or SPN061370_RS05750 | -
Hydrolysis of Glycyl-L-methionine | Glycyl-L-methionine + H2O <=> Glycine + L-methionine | cytosol | 3.4.11.23 | SPN061370_RS09655 or SPN061370_RS05750 | -
Hydrolysis of Glycyl-L-asparagine | Glycyl-L-asparagine + H2O <=> L-asparagine + Glycine | cytosol | 3.4.11.23 | SPN061370_RS09655 or SPN061370_RS05750 | -
Hydrolysis of Glycyl-L-aspartate | Glycyl-L-aspartate + H2O <=> L-aspartate + Glycine | cytosol | 3.4.11.23 | SPN061370_RS09655 or SPN061370_RS05750 | -
Hydrolysis of Glycyl-L-glutamine | Glycyl-L-glutamine + H2O <=> L-glutamine + Glycine | cytosol | 3.4.11.23 | SPN061370_RS09655 or SPN061370_RS05750 | -
Hydrolysis of Glycyl-L-glutamate | Glycyl-L-glutamate + H2O <=> L-glutamate + Glycine | cytosol | 3.4.11.23 | SPN061370_RS09655 or SPN061370_RS05750 | -
Hydrolysis of Glycylleucine | Glycylleucine + H2O <=> Glycine + L-leucine | cytosol | 3.4.11.2 | SPN061370_RS09655 or SPN061370_RS05750 | -
Hydrolysis of Glycylphenylalanine | Glycylphenylalanine + H2O <=> Glycine + L-phenylalanine | cytosol | 3.4.11.2 | SPN061370_RS09655 or SPN061370_RS05750 | -
Hydrolysis of Prolylglycine | Glycylproline + H2O <=> Glycine + L-proline | cytosol | 3.4.13.18 | SPN061370_RS09655 or SPN061370_RS05750 | -
Hydrolysis of Glycyl-L-tyrosine | Glycyl-L-tyrosine + H2O <=> Glycine + L-tyrosine | cytosol | 3.4.11.23 | SPN061370_RS09655 or SPN061370_RS05750 | -
Gly-Cys aminopeptidase | Gly-Cys + H2O => L-cysteine + Glycine | cytosol | - | SPN061370_RS09655 or SPN061370_RS05750 | -

Genes: SPN061370_RS09655, SPN061370_RS05750

Subsystem: Peptide metabolism